Exchange and demand reactions in Aspergillus oryzae
Subsystem of Model Exported from COBRA Toolbox (Chao-NNU/Pan-genome-sacle-metabolic-model-of-Aspergillus), a genome-scale metabolic model of Aspergillus oryzae. It holds 295 reactions.

Boundary reactions, cytosol, leaves the system: phosphatidate 1 g (monounsaturated); ash 1 g; biomass 1 gDCW.

Boundary reactions, extracellular, both ways: ash 1 g; hydrogenphosphate; iron(2+); alpha-D-glucose; water; ammonium; dioxygen; sulfate; H+.

Boundary reactions, extracellular, leaves the system: D-gluconate; glycine betaine; indole-3-acetate; inosine; trimethylamine; xanthosine; butyrate; (9Z)-hexadecenoate; (9Z)-oleate; decanoate; dodecanoate; palmitate; stearate; (9Z,12Z)-linoleate; (9Z,12Z,15Z)-alpha-linolenate; cerotate; S-adenosyl-4-methylthio-2-oxobutanoate; octanoate; neurosporaxanthin; pseudouridine; 3-methyl-2-butenal; guaiacol; phytosphingosine(1+); putrescine; meso-butane-2,3-diol; 2-oxobutanoate; 2-phenylethanol; 3-hydroxybenzoate; 4-aminobutanoate; ethyl acetate; N-acetyl-D-glucosamine; acetate; (S)-acetoin; (R,R)-butane-2,3-diol; carbon dioxide; ent-kaurene; ethanolaminium(1+); ethylene glycol; D-fructose; D-glucopyranuronate; gamma-oxalocrotonate; itaconate(2-); kynurenate; D-mannose; D-mannitol; nicotinate; propionate; (-)-quinate; D-ribitol; D-sorbitol; L-sorbopyranose; alpha,alpha-trehalose; 2-(4-hydroxyphenyl)ethanol; vinylbenzene; 2-deoxy-D-ribose 5-phosphate; 2-dehydro-D-gluconate; diphosphate(3-); N-acetyl-L-glutamate(2-); (1->3)-beta-D-glucan; xylan; (2-hydroxyphenyl)acetate; (4-hydroxyphenyl)acetate; 8-amino-7-oxononanoic acid zwitterion; adenosine; L-argininium; L-asparagine zwitterion; L-aspartate; cellulose; citrate(3-); CMP(2-); cytidine; 2'-deoxyadenosine; 7,8-diaminononanoate cation; 2'-deoxyguanosine; 2'-deoxyinosine; 2'-deoxyuridine; FMN(3-); galactitol; L-glutamine zwitterion; glycolate(1-); guanosine; guanine; L-histidine zwitterion; L-homoserine zwitterion; hydroquinone; alpha-lactose; L-cysteate(1-); L-lysinium; methylammonium; L-ornithinium(1+); orotate; oxalate(2-); phosphonatoenolpyruvate; L-phenylalanine zwitterion; keto-phenylpyruvate; pyridoxaminium(1+); pyridoxal; pyridoxine; pyruvate; riboflavin(1-); sphinganine(1+); sphingosine(1+); spermine(4+); succinate(2-); thymidine; thymine; L-tryptophan zwitterion; L-tyrosine zwitterion; UMP(2-); Uracil; 9H-xanthine; hexanoate; (S)-lactate; isocitric acid; (R)-lactate; arachidate; (9Z)-myristoleate; tetradecanoate; lignocerate; biotinate; 9xi-episterol; lanosterol; fecosterol; episterol ester; lanosterol ester; heme O; L-threitol; lycopene; fumiquinazoline D; folate(2-); tetrahydropteroyl di-L-glutamate; 2,5-furandimethanol; D-alanine zwitterion; D-aspartate zwitterion; 4-vinylguaiacol; oxaloacetate(2-); sphingomyelin 26; sphingomyelin 24; 8-Methoxykynurenate; 2,3-dihydroxybenzoate; salicyl alcohol; 2-methylbutyl acetate; 2-methylbutan-1-ol; 3,4-dihydroxybenzoate; 3,4-dimethoxy cinnamic acid; (S)-3-methyl-2-oxopentanoate; 3-methylthiopropanal; 4-ammoniobutanal; 4-ethylphenol; 4-hydroxybenzoate.

Boundary reactions, extracellular, leaves the system: (4-hydroxyphenyl)acetaldehyde; 5-amino-4-oxopentanoate; D-arabinitol; acetaldehyde; acetamide; (R)-acetoin; gamma-Amino-gamma-cyanobutanoate; alpha-D-galactosyl-(1->3)-1D-myo-inositol; agmatinium(2+); 2-oxoglutarate; L-alanine zwitterion; urea-1-carboxylate; S-adenosyl-L-methionine zwitterion; alpha-aminopropionitrile; arbutin; betaine aldehyde; 3-beta-D-galactosyl-sn-glycerol; benzyl alcohol; benzaldehyde; benzoate(1-); Catechol; Chitin monomer; cholesterol ester; cholesterol; L-cystathionine dizwitterion; dihydroxyacetone; N,N-dimethylethanolamine; N,N-dimethylglycine zwitterion; dTMP(2-); dTTP(4-); epimelibiose; D-erythrose; L-erythrulose; erythritol; ethanol; formate; formamide; D-galactopyranose; D-glucosamine(1+); glycolaldehyde; L-glutamate; glyoxylate; Glycogen C6H10O5; D-glycerate; glycerol; glycine zwitterion; reduced glutathione; 5-hydroxymethylfurfural; D-ribulose; isoamyl acetate; isoamylol; isobutyl acetate; isobutanol; indol-3-ylacetaldehyde; L-iditol; L-isoleucine zwitterion; myo-inositol; L-leucine zwitterion; maltotriose; melibiitol; methanol; N-methylethanolamine; methionol; (S)-methylmalonate semialdehyde; malonate semialdehyde; nitrite; nitrate; phenylacetaldehyde; 2-phenylacetamide; adenosine 3',5'-bismonophosphate(4-); cellobiose; (S)-3-hydroxyisobutyrate; ammonioacetaldehyde; phenylglyoxylate; Phenol; L-proline zwitterion; L-rhamnono-1,4-lactone; L-rhamnonate; D-ribose; L-rhamnose; N-ribosylnicotinamide; salicin; sarcosine zwitterion; L-serine zwitterion; sulfite; geranylgeranyl diphosphate(3-); sucrose; succinicate semialdehyde(1-); thiamine(1+); L-threonine zwitterion; L-valine zwitterion; vanillate; vinylcatechol; D-xylose; xylitol; D-xylulose; L-xylulose; zymosterol; O-phosphonato-L-serine; GMP(2-); alpha-D-glucosamine 6-phosphate; carbamoyl phosphate(2-); alpha-D-glucose 1-phosphate(2-); alpha-D-mannose 1-phosphate(2-); trans-4-coumarate(1-); alpha-D-mannose 6-phosphate(2-); Urea; furfural; fumarate(2-); alpha-D-glucose 6-phosphate(2-); phenylacetate; tetrahydropteroyltri-L-glutamate(4-); furfuryl alcohol; uridine; adenine; maltose; L-citrulline zwitterion; AMP(2-); ergosterol; zymosterol ester; ergosterol ester; NMN(-); 6-phosphonatooxy-D-gluconate; homogentisate; 3-carboxy-3-hydroxy-4-methylpentanoate; acetoacetate; torulene; D-mannose inositol phosphate 2; (S)-malate; choline; L-cysteine zwitterion; L-methionine zwitterion.

Boundary reactions, mitochondrion, leaves the system: cardiolipin 1 g (monounsaturated).